One subsystem of SRR9220595.asm1 (Gibbons-Lab/2021_microbiome_course_data), a genome-scale metabolic model of an organism or community that the file does not name: 5 reactions and 3 genes.
The model file names no subsystems; reactions are grouped by the subsystem or pathway that their identifiers have in BiGG, VMH, KEGG or MetaCyc, so a group may be only a fragment of its pathway.

1. Homogentisateoxygen 1 2 oxidoreductase  decyclizing, EC 1.13.11.5
   Homogentisate + O2 => 4 Maleylacetoacetate + H+  (cytosol)

2. Maleylacetoacetate isomerase, EC 5.2.1.2
   4 Maleylacetoacetate => 4 Fumarylacetoacetate  (cytosol)
   Genes: k141_342_89

3. Fumarylacetoacetase, EC 3.7.1.2
   4 Fumarylacetoacetate + H2O => Acetoacetate + Fumarate + H+  (cytosol)

4. 2-hydroxyhepta-2,4-diene-1,7-dioate isomerase
   2-Hydroxyhepta-2-4-dienedioate <=> 2-Oxohept-3-ene-1,7-dioate  (cytosol)
   Genes: k141_345_125

5. 2-oxo-hept-3-ene-1,7-dioate hydratase, EC 4.2.1.-
   2-Oxohept-3-ene-1,7-dioate + H2O => 2,4-Dihydroxyhept-2-enedioate  (cytosol)
   Genes: k141_250_17

Subsystem: Tyrosine metabolism